prepared_model (Unsaif/metabolic_modelling_advancements): Reactions with no subsystem
Organism: Pseudomonas putida KT2440
13 reactions and 19 genes.

reaction | equation | compartment | EC | gene rule | PMID
CATpp: Catalase  periplasm | 2 Hydrogen peroxide → 2 H2O + O2 | periplasm | - | katA or PP_2887 | -
DHMPTRx: Dihydromonapterin reductase | Dihydromonapterin + H+ + NADH → NAD+ + Tetrahydromonapterin | cytosol | - | nfnB | -
H2CO3D2: Carboxylic acid dissociation | H+ + Bicarbonate ⇌ Carbonic acid | cytosol | - | PP_s0001 | -
NADHPO: NADH peroxidase | Hydrogen peroxide + H+ + NADH → 2 H2O + NAD+ | cytosol | 1.11.1.1 | ahpC and ahpF | -
MTSOXINACT: L Aminoacid acyltransferase | Acetyl-CoA + Methionine sulfoximine → N Acetylmethionine sulfoximine + CoA + H+ | cytosol | - | mnaT | -
PPTRNACT: L Phosphinothricin N acyltransferase | Acetyl-CoA + L Phosphinothricin → N Acetylphosphinothricin + CoA + H+ | cytosol | - | PP_1924 | -
ADSELR: Phosphoadenylyl selenate reductase  thioredoxin | 3'-Phosphoadenylylselenate + Reduced thioredoxin → 2 H+ + Adenosine 3',5'-bisphosphate + Selenite + Oxidized thioredoxin | cytosol | - | (cysH and trxA) or (cysH and trxC) or (cysH and trx) | -
ALCDpp: Alcohol dehydrogenase  forward rxn  ethanol   acetaldehyde | Ethanol + Pyrroloquinoline-quinone → Acetaldehyde + Reduced pyrroloquinoline-quinone | periplasm | - | qedH-I | -
DSBCGT: DsbC:glutathione thiotransferase | Protein disulfide isomerase II (oxidized) + 2 Reduced glutathione → Protein disulfide isomerase II (reduced) + Oxidized glutathione | periplasm | - | dsbC | -
DSBDR: DsbD reductase | Fused thiol:disulfide interchange protein (oxidized) + Reduced thioredoxin → Fused thiol:disulfide interchange protein (reduced) + Oxidized thioredoxin | cytosol | - | (dsbD-I and trxA) or (dsbD-I and trx) or (dsbD-I and trxC) or (dsbD-II and trxA) or (dsbD-II and trx) or (dsbD-II and trxC) | -
DSBGGT: DsbG:glutathione thiotransferase | Periplasmic disulfide isomerase/thiol-disulphide oxidase (oxidized) + 2 Reduced glutathione → Periplasmic disulfide isomerase/thiol-disulphide oxidase (reduced) + Oxidized glutathione | periplasm | - | dsbG | -
GRXR: Glutaredoxin reductase | Glutaredoxin (oxidized) + 2 Reduced glutathione → Glutaredoxin (reduced) + Oxidized glutathione | cytosol | 1.8.4.2 | grxC or grx | -
ADSELR2: Phosphoadenylyl selenate reductase  glutaredoxin | 3'-Phosphoadenylylselenate + Glutaredoxin (reduced) → Glutaredoxin (oxidized) + 2 H+ + Adenosine 3',5'-bisphosphate + Selenite | cytosol | - | (cysH and grx) or (cysH and grxC) | -